One subsystem of 1965562.0 (lanl/friendlyNets), a genome-scale metabolic model of Lachnoclostridium sp. An14: 18 reactions and 18 genes.
The model file names no subsystems; reactions are grouped by the subsystem or pathway that their identifiers have in BiGG, VMH, KEGG or MetaCyc, so a group may be only a fragment of its pathway.

1. N2-Acetyl-L-ornithine:2-oxoglutarate aminotransferase, EC 2.6.1.11
   2-Oxoglutarate + N-Acetylornithine <=> 2-Acetamido-5-oxopentanoate + L-Glutamate  (cytosol)
   Genes: WP_087221411.1

2. ATP:L-glutamate 5-phosphotransferase, EC 2.7.2.11
   L-Glutamate + ATP => L-Glutamyl 5-phosphate + ADP  (cytosol)
   Genes: WP_087217633.1

3. L-glutamate-5-semialdehyde:NADP+ 5-oxidoreductase (phosphorylating), EC 1.2.1.41
   NADPH + H+ + L-Glutamyl 5-phosphate => L-Glutamate5-semialdehyde + NADP + Phosphate  (cytosol)
   Genes: WP_087217639.1

4. L-glutamate 5-semialdehyde dehydratase (spontaneous)
   L-Glutamate5-semialdehyde => H2O + H+ + 1-Pyrroline-5-carboxylate  (cytosol)

5. L-Proline:NADP+ 5-oxidoreductase, EC 1.5.1.2
   NADP + L-Proline <=> 1-Pyrroline-5-carboxylate + NADPH + 2 H+  (cytosol)
   Genes: WP_087220562.1

6. L-Proline:NAD+ 5-oxidoreductase, EC 1.5.1.2
   NAD + L-Proline <=> NADH + 2 H+ + 1-Pyrroline-5-carboxylate  (cytosol)
   Genes: WP_087220562.1

7. Acetyl-CoA:L-glutamate N-acetyltransferase, EC 2.3.1.1
   Acetyl-CoA + L-Glutamate => N-Acetyl-L-glutamate + CoA + H+  (cytosol)
   Genes: WP_087221416.1 or WP_087222953.1 or WP_087219007.1 or WP_087221535.1 or WP_087218999.1

8. N2-Acetyl-L-ornithine:L-glutamate N-acetyltransferase, EC 2.3.1.35
   N-Acetylornithine + L-Glutamate <=> Ornithine + N-Acetyl-L-glutamate  (cytosol)
   Genes: WP_087221416.1

9. L-ornithine carboxy-lyase (putrescine-forming), EC 4.1.1.17
   Ornithine + H+ => Putrescine + CO2  (cytosol)
   Genes: WP_087226073.1

10. carboxyspermidine:NADP+ oxidoreductase, EC 1.5.1.-, 1.5.1.43
   NADPH + H+ + Putrescine + L-Aspartate4-semialdehyde <=> H2O + NADP + (2S)-2-amino-5-[(3-aminopropyl)amino]pentanoate  (cytosol)
   Genes: WP_087225537.1

11. carboxyspermidine carboxy-lyase (spermidine-forming), EC 4.1.1.-, 4.1.1.96
   (2S)-2-amino-5-[(3-aminopropyl)amino]pentanoate + H+ => CO2 + Spermidine  (cytosol)
   Genes: WP_087225540.1

12. N2-Acetyl-L-ornithine amidohydrolase, EC 3.5.1.14, 3.5.1.16
   H2O + N-Acetylornithine <=> Acetate + Ornithine  (cytosol)
   Genes: WP_087224759.1

13. N-acetyl-L-citrulline amidohydrolase, EC 3.5.1.16
   N-Acetyl-L-citrulline + H2O <=> Acetate + Citrulline  (cytosol)
   Genes: WP_087224759.1

14. Carbamoyl-phosphate:L-ornithine carbamoyltransferase, EC 2.1.3.3
   Ornithine + Carbamoylphosphate => Phosphate + H+ + Citrulline  (cytosol)
   Genes: WP_087221408.1

15. ATP:N-acetyl-L-glutamate 5-phosphotransferase, EC 2.7.2.8
   ATP + N-Acetyl-L-glutamate <=> n-acetylglutamyl-phosphate + ADP  (cytosol)
   Genes: WP_087221414.1

16. N-acetyl-L-glutamate-5-semialdehyde:NADP+ 5-oxidoreductase (phosphrylating), EC 1.2.1.38
   NADPH + H+ + n-acetylglutamyl-phosphate => NADP + Phosphate + 2-Acetamido-5-oxopentanoate  (cytosol)
   Genes: WP_087221419.1

17. L-arginine carboxy-lyase (agmatine-forming), EC 4.1.1.19
   L-Arginine + H+ => Agmatine + CO2  (cytosol)
   Genes: WP_087225529.1 or WP_087226073.1

18. Agmatine amidinohydrolase, EC 3.5.3.11
   H2O + Agmatine => Urea + Putrescine  (cytosol)
   Genes: WP_087225534.1

Genes: WP_087217633.1, WP_087221416.1, WP_087222953.1, WP_087219007.1, WP_087221535.1, WP_087218999.1, WP_087226073.1, WP_087221411.1, WP_087225529.1, WP_087221414.1, WP_087220562.1, WP_087224759.1, WP_087225534.1, WP_087217639.1, WP_087221419.1, WP_087221408.1, WP_087225540.1, WP_087225537.1

Subsystem: Arginine and proline metabolism